Cardiolipin Biosynthesis CL(a-13:0/18:2(9Z,11Z)/a-13:0/i-15:0)[rac] (SMP0406386)

Organism: Mus musculus
Category: Metabolite Pathway / Metabolic

Summary:
Cardiolipin (CL) is an important component of the inner mitochondrial membrane where it constitutes about 20% of the total lipid composition. It is essential for the optimal function of numerous enzymes that are involved in mitochondrial energy metabolism (Wikipedia). Cardiolipin biosynthesis occurs mainly in the mitochondria, but there also exists an alternative synthesis route for CDP-diacylglycerol that takes place in the endoplasmic reticulum. This second route may supplement this pathway. All membrane-localized enzymes are coloured dark green in the image. First, dihydroxyacetone phosphate (or glycerone phosphate) from glycolysis is used by the cytosolic enzyme glycerol-3-phosphate dehydrogenase [NAD(+)] to synthesize sn-glycerol 3-phosphate. Second, the mitochondrial outer membrane enzyme glycerol-3-phosphate acyltransferase esterifies an acyl-group to the sn-1 position of sn-glycerol 3-phosphate to form 1-acyl-sn-glycerol 3-phosphate (lysophosphatidic acid or LPA). Third, the enzyme 1-acyl-sn-glycerol-3-phosphate acyltransferase converts LPA into phosphatidic acid (PA or 1,2-diacyl-sn-glycerol 3-phosphate) by esterifying an acyl-group to the sn-2 position of the glycerol backbone. PA is then transferred to the inner mitochondrial membrane to continue cardiolipin synthesis. Fourth, magnesium-dependent phosphatidate cytidylyltransferase catalyzes the conversion of PA into CDP-diacylglycerol. Fifth, CDP-diacylglycerol--glycerol-3-phosphate 3-phosphatidyltransferase synthesizes phosphatidylglycerophosphate (PGP). Sixth, phosphatidylglycerophosphatase and protein-tyrosine phosphatase dephosphorylates PGP to form phosphatidylglycerol (PG). Last, cardiolipin synthase catalyzes the synthesis of cardiolipin by transferring a phosphatidyl group from a second CDP-diacylglycerol to PG. It requires a divalent metal cation cofactor.

References:
PMID 3027100, PMID 3755721, PMID 3015943, PMID 1721057, PMID 16682971, PMID 16141072